Tyrosine metabolism in Moraxella catarrhalis BBH18
Subsystem of 1236608.7 (emmamglass/PATHGENN), a genome-scale metabolic model of Moraxella catarrhalis BBH18. It holds 4 reactions and 6 genes.
The model file names no subsystems; reactions are grouped by the subsystem or pathway that their identifiers have in BiGG, VMH, KEGG or MetaCyc, so a group may be only a fragment of its pathway.
The model names genes by KEGG entries, such as bmu:Bmul_5179. These are probably homologs, not this organism's own genes.

reaction | equation | compartment | EC | gene rule | PMID
rxn38318_c: 3,4-Dihydroxyphenylglycolaldehyde Reductase | 3,4-Dihydroxymandelaldehyde + NADH + H+ <-> 3,4-Dihydroxyphenylethyleneglycol + NAD | cytosol | 1.1.1.1 | bmu:Bmul_5179 or mct:MCR_0444 or ptb:DER53_04130 | -
rxn35524_c: Maleylacetoacetate Isomerase, Nucleus | 4-Maleylacetoacetate <-> Fumarylacetoacetate | cytosol | 5.2.1.2 | mct:MCR_1133 | -
rxn38106_c: 4-Fumarylacetoacetate fumarylhydrola | Fumarylacetoacetate + H2O -> Acetoacetate + H+ + Fumarate | cytosol | 3.7.1.2 | mct:MCR_0809 | -
rxn00801_c: 3-Fumarylpyruvate Fumarylhydrolase | 3-Fumarylpyruvate + H2O -> Pyruvate + H+ + Fumarate | cytosol | 3.7.1.-, 3.7.1.20, 3.7.1.5 | mct:MCR_0884 | -